Tyrosine, Tryptophan, and Phenylalanine Metabolism in Phascolarctobacterium succinatutens YIT 12067
Subsystem of EMBL GEMs Phascolarctobacterium succinatutens YIT 12067, a genome-scale metabolic model of Phascolarctobacterium succinatutens YIT 12067. It holds 19 reactions and 24 genes.
The model file names no subsystems; reactions are grouped by the subsystem or pathway that their identifiers have in BiGG, VMH, KEGG or MetaCyc, so a group may be only a fragment of its pathway.

- D-Erythrose 4-phosphate + H2O + Phosphoenolpyruvate => 2-Dehydro-3-deoxy-D-arabino-heptonate 7-phosphate + Phosphate in the cytosol. 3-deoxy-D-arabino-heptulosonate 7-phosphate synthetase (EC 2.5.1.54), encoded by aroF [WP_009144666_1] or WP_009145209.1.
- 2-Dehydro-3-deoxy-D-arabino-heptonate 7-phosphate => 3-Dehydroquinate + Phosphate in the cytosol. 3-dehydroquinate synthase (EC 4.2.3.4), encoded by aroB [WP_009144668_1].
- 3-Dehydroquinate => 3-Dehydroshikimate + H2O in the cytosol. 3-dehydroquinate dehydratase, irreversible (EC 4.2.1.10), encoded by aroQ [WP_009144674_1].
- 3-Dehydroshikimate + H+ + Nicotinamide adenine dinucleotide phosphate - reduced <=> Nicotinamide adenine dinucleotide phosphate + Shikimate in the cytosol. Shikimate dehydrogenase (EC 1.1.1.282), encoded by aroE [WP_040564609_1].
- ATP + Shikimate => ADP + H+ + Shikimate 5-phosphate in the cytosol. Shikimate kinase (EC 2.7.1.71), encoded by WP_009144673.1.
- Phosphoenolpyruvate + Shikimate 5-phosphate <=> 5-O-(1-Carboxyvinyl)-3-phosphoshikimate + Phosphate in the cytosol. 3-phosphoshikimate 1-carboxyvinyltransferase (EC 2.5.1.19), encoded by WP_009144669.1.
- 5-O-(1-Carboxyvinyl)-3-phosphoshikimate => Chorismate + Phosphate in the cytosol. Chorismate synthase (EC 4.2.3.5), encoded by WP_009144670.1.
- Chorismate + L-Glutamine => Anthranilate + L-Glutamate + H+ + Pyruvate in the cytosol. Anthranilate synthase (EC 4.1.3.27), encoded by M5E81_RS06280 [WP_009146234_1] or (WP_009146233.1 and M5E81_RS06280 [WP_009146234_1]).
- Anthranilate + 5-Phospho-alpha-D-ribose 1-diphosphate => Diphosphate + N-(5-Phospho-D-ribosyl)anthranilate in the cytosol. Anthranilate phosphoribosyltransferase (EC 2.4.2.18), encoded by WP_009145722.1 or M5E81_RS06280 [WP_009146234_1].
- N-(5-Phospho-D-ribosyl)anthranilate => 1-(2-Carboxyphenylamino)-1-deoxy-D-ribulose 5-phosphate in the cytosol. Phosphoribosylanthranilate isomerase (irreversible) (EC 5.3.1.24), encoded by WP_009145720.1.
- 1-(2-Carboxyphenylamino)-1-deoxy-D-ribulose 5-phosphate + H+ => C'-(3-Indolyl)-glycerol 3-phosphate + CO2 + H2O in the cytosol. Indole-3-glycerol-phosphate synthase (EC 4.1.1.48), encoded by trpC [WP_009145721_1].
- C'-(3-Indolyl)-glycerol 3-phosphate + L-Serine => Glyceraldehyde 3-phosphate + H2O + L-Tryptophan in the cytosol. Tryptophan synthase (indoleglycerol phosphate) (EC 4.2.1.20), encoded by WP_009145718.1 and trpB [WP_009145719_1].
- C'-(3-Indolyl)-glycerol 3-phosphate => Glyceraldehyde 3-phosphate + Indole in the cytosol. Tryptophan synthase (indoleglycerol phosphate) (EC 4.2.1.20), encoded by WP_009145718.1.
- Indole + L-Serine => H2O + L-Tryptophan in the cytosol. Tryptophan synthase (indole) (EC 4.2.1.20), encoded by trpB [WP_009145719_1].
- 2-Oxoglutarate + L-Phenylalanine <=> L-Glutamate + Phenylpyruvate in the cytosol. Phenylalanine transaminase (EC 2.6.1.9), encoded by WP_009144681.1 or WP_009145243.1 or WP_009145728.1 or M5E81_RS04490 [WP_009146282_1] or WP_009146397.1 or hisH [WP_009146399_1].
- 2-Oxoglutarate + L-Tyrosine <=> 3-(4-Hydroxyphenyl)pyruvate + L-Glutamate in the cytosol. Tyrosine transaminase (EC 2.6.1.1, 2.6.1.5, 2.6.1.57), encoded by WP_009145243.1 or WP_009145728.1 or M5E81_RS04490 [WP_009146282_1] or WP_009146397.1 or hisH [WP_009146399_1].
- Chorismate => Prephenate in the cytosol. Chorismate mutase (EC 5.4.99.5), encoded by aroF [WP_009144666_1] or pheA [WP_009144671_1] or M5E81_RS05430 [WP_040564968_1].
- Nicotinamide adenine dinucleotide + Prephenate => 3-(4-Hydroxyphenyl)pyruvate + CO2 + Nicotinamide adenine dinucleotide - reduced in the cytosol. Prephenate dehydrogenase (EC 1.3.1.12), encoded by WP_009144667.1.
- H+ + Prephenate => CO2 + H2O + Phenylpyruvate in the cytosol. Prephenate dehydratase (EC 4.2.1.91), encoded by pheA [WP_009144671_1].

Genes: WP_009145722.1, M5E81_RS06280, WP_009146233.1, aroF, pheA, M5E81_RS05430, WP_009144670.1, WP_009145209.1, aroB, aroQ, trpC, WP_009144681.1, WP_009145243.1, WP_009145728.1, M5E81_RS04490, WP_009146397.1, hisH, WP_009144667.1, WP_009145720.1, WP_009144669.1, aroE, WP_009144673.1, WP_009145718.1, trpB